One subsystem of 2702.157 (emmamglass/ProbioticsAndWomensHealth), a genome-scale metabolic model of Gardnerella vaginalis: 3 reactions and 4 genes.
The model file names no subsystems; reactions are grouped by the subsystem or pathway that their identifiers have in BiGG, VMH, KEGG or MetaCyc, so a group may be only a fragment of its pathway.
Gene identifiers with a prefix, such as gvg:HMPREF0421_20576, appear to be sequence matches in KEGG and can belong to other species.

1. D-fructose-6-phosphate D-erythrose-4-phosphate-lyase (adding phosphate, acetyl-phosphate-forming), EC 4.1.2.22
   6-O-phosphonato-beta-D-fructofuranose + Phosphate -> H2O + Acetylphosphate + D-Erythrose4-phosphate  (cytosol)
   Genes: gvg:HMPREF0421_20576

2. Sedoheptulose 1,7-Bisphosphate D-Glyceraldehyde-3-Phosphate-Lyase, EC 4.1.2.-, 4.1.2.13
   Glycerone-phosphate + D-Erythrose4-phosphate <-> Sedoheptulose 1,7-bisphosphate  (cytosol)
   Genes: gva:HMPREF0424_0114

3. Transketolase, Putative, EC 2.2.1.1
   D-fructose-6-phosphate + Glyceraldehyde3-phosphate <-> D-Xylulose5-phosphate + D-Erythrose4-phosphate  (cytosol)
   Genes: gva:HMPREF0424_0902 or apv:Apar_0129

Subsystem: Carbon fixation in photosynthetic organisms